Purine synthesis in Enterococcus faecium H17243
Subsystem of AGORA2 Enterococcus faecium H17243, a genome-scale metabolic model of Enterococcus faecium H17243, version 2.01. It holds 11 reactions and 12 genes.

1. adenylsuccinate lyase, EC 4.3.2.2
   N6-(1,2-Dicarboxyethyl)-AMP <-> AMP + Fumarate  (cytosol)
   Genes: SI7_RS15590

2. adenylosuccinate lyase, EC 4.3.2.2
   (S)-2-[5-Amino-1-(5-phospho-D-ribosyl)imidazole-4-carboxamido]succinate <-> 5-Amino-1-(5-Phospho-D-ribosyl)imidazole-4-carboxamide + Fumarate  (cytosol)
   Genes: SI7_RS15590

3. Phosphoribosylaminoimidazolecarboxamide Formyltransferase, EC 2.1.2.3
   10-Formyltetrahydrofolate + 5-Amino-1-(5-Phospho-D-ribosyl)imidazole-4-carboxamide <-> 5-Formamido-1-(5-phospho-D-ribosyl)imidazole-4-carboxamide + 5,6,7,8-Tetrahydrofolate  (cytosol)
   Genes: 1157444.3.1371_12.peg

4. IMP Cyclohydrolase, EC 2.1.2.3, 3.5.4.10
   Water + IMP <-> 5-Formamido-1-(5-phospho-D-ribosyl)imidazole-4-carboxamide  (cytosol)
   Genes: 1157444.3.1371_12.peg

5. Glutamine Phosphoribosyldiphosphate Amidotransferase, EC 2.4.2.14
   L-glutamine + Water + 5-Phospho-alpha-D-ribose 1-diphosphate -> L-glutamate + Diphosphate + 5-Phospho-beta-D-ribosylamine  (cytosol)
   Genes: 1157444.3.1368.peg

6. phosphoribosylglycinamide synthetase, EC 6.3.4.13
   ATP + Glycine + 5-Phospho-beta-D-ribosylamine -> ADP + N1-(5-Phospho-D-ribosyl)glycinamide + proton + hydrogenphosphate  (cytosol)
   Genes: 1157444.3.1372.peg

7. phosphoribosylglycinamide formyltransferase, irreversible, EC 2.1.2.2
   10-Formyltetrahydrofolate + N1-(5-Phospho-D-ribosyl)glycinamide -> N2-Formyl-N1-(5-phospho-D-ribosyl)glycinamide + proton + 5,6,7,8-Tetrahydrofolate  (cytosol)
   Genes: 1157444.3.1370_3.peg

8. Phosphoribosylformylglycinamidine Synthase, EC 6.3.5.3
   ATP + N2-Formyl-N1-(5-phospho-D-ribosyl)glycinamide + L-glutamine + Water -> ADP + 2-(Formamido)-N1-(5-phospho-D-ribosyl)acetamidine + L-glutamate + proton + hydrogenphosphate  (cytosol)
   Genes: 1157444.3.1365_7.peg or 1157444.3.1366_6.peg or 1157444.3.1367_5.peg

9. phosphoribosylaminoimidazole synthase, EC 6.3.3.1
   ATP + 2-(Formamido)-N1-(5-phospho-D-ribosyl)acetamidine -> ADP + 5-amino-1-(5-phospho-D-ribosyl)imidazole + 2 proton + hydrogenphosphate  (cytosol)
   Genes: 1157444.3.1369_8.peg

10. Phosphoribosylaminoimidazole carboxylase, EC 4.1.1.21
   5-amino-1-(5-phospho-D-ribosyl)imidazole + ATP + Bicarbonate -> 5-amino-1-(5-phospho-D-ribosyl)imidazole-4-carboxylate + ADP + proton + hydrogenphosphate  (cytosol)
   Genes: 1157444.3.1360_22.peg or 1157444.3.1361_9.peg

11. phosphoribosylaminoimidazolesuccinocarboxamide synthase, EC 6.3.2.6
   5-amino-1-(5-phospho-D-ribosyl)imidazole-4-carboxylate + L-aspartate + ATP -> (S)-2-[5-Amino-1-(5-phospho-D-ribosyl)imidazole-4-carboxamido]succinate + ADP + proton + hydrogenphosphate  (cytosol)
   Genes: 1157444.3.1364_10.peg

Genes: SI7_RS15590, 1157444.3.1371_12.peg, 1157444.3.1360_22.peg, 1157444.3.1361_9.peg, 1157444.3.1370_3.peg, 1157444.3.1368.peg, 1157444.3.1372.peg, 1157444.3.1369_8.peg, 1157444.3.1364_10.peg, 1157444.3.1365_7.peg, 1157444.3.1366_6.peg, 1157444.3.1367_5.peg